2775506928_genes (wtscott31/megasphaera-mjr8396c-gem): L-glutamine degradation I
Organism: Megasphaera sp. MJR8396C
4 reactions and 2 genes.

- H2O + L-Glutamine => NH3 + L-Glutamate in the cytosol. L-Glutamine amidohydrolase (EC 3.5.1.38, 3.5.1.1), encoded by 2776382454.
- H2O + L-Asparagine => NH3 + L-Aspartate in the cytosol. L-Asparagine amidohydrolase (EC 3.5.1.38, 3.5.1.1), encoded by 2776382454.
- L-Aspartate => NH3 + Fumarate in the cytosol. L-Aspartate ammonia-lyase (EC 4.3.1.1), encoded by 2776382454 or 2776383191.
- H2O + D-Glutamine => NH3 + D-Glutamate in the cytosol. D-Glutamine amidohydrolase (EC 3.5.1.38, 3.5.1.1), encoded by 2776382454.